One subsystem of Path2Models BMID000000142058, a genome-scale metabolic model of Sulfolobus islandicus (strain HVE10/4): 25 reactions and 37 genes.
The model assigns no subsystems; reactions are grouped by the KEGG pathway of their KEGG reaction, so a group may be only a fragment of its pathway. Arrows are two-way because the pipeline did not curate directions.

- H(+) + oxalatosuccinate(3-) <=> CO(2) + 2-oxoglutarate in the intracellular. oxalosuccinate carboxy-lyase (2-oxoglutarate-forming) (EC 1.1.1.41, 1.1.1.42, 4.1.1.-), encoded by SIH_RS14265 [SiH_2759]. KEGG R00268.
- 2 H(+) + CO(2) + 2 reduced ferredoxin + succinyl-CoA(5-) <=> CoA + 2 oxidized ferredoxin + 2-oxoglutarate in the intracellular. 2-oxoglutarate:ferredoxin oxidoreductase (decarboxylating) (EC 1.2.7.3), encoded by SIH_RS12620 [SiH_2424] or SIH_RS12625 [SiH_2425] or SIH_RS03075 [SiH_0586] or SIH_RS05690 [SiH_1066] or SIH_RS13985 [SiH_2703]. KEGG R01197.
- NAD(+) + isocitrate(3-) <=> NADH(2-) + CO(2) + 2-oxoglutarate in the intracellular. Isocitrate:NAD+ oxidoreductase (decarboxylating) (EC 1.1.1.286, 1.1.1.41), encoded by SIH_RS14265 [SiH_2759]. KEGG R00709.
- 2 H(+) + 2-oxoglutarate + Thiamine diphosphate <=> CO(2) + 3-Carboxy-1-hydroxypropyl-ThPP in the intracellular. R00621 (EC 1.2.4.2), encoded by SIH_RS03075 [SiH_0586] or SIH_RS05690 [SiH_1066] or SIH_RS12620 [SiH_2424] or SIH_RS12625 [SiH_2425] or SIH_RS13985 [SiH_2703]. KEGG R00621.
- [Dihydrolipoyllysine-residue succinyltransferase] S-succinyldihydrolipoyllysine + Thiamine diphosphate <=> 3-Carboxy-1-hydroxypropyl-ThPP + Enzyme N6-(lipoyl)lysine in the intracellular. R03316 (EC 1.2.4.2), encoded by SIH_RS03075 [SiH_0586] or SIH_RS05690 [SiH_1066] or SIH_RS12620 [SiH_2424] or SIH_RS12625 [SiH_2425] or SIH_RS13985 [SiH_2703]. KEGG R03316.
- H(+) + [Dihydrolipoyllysine-residue acetyltransferase] S-acetyldihydrolipoyllysine + Thiamine diphosphate <=> 2-Hydroxyethyl-ThPP + Enzyme N6-(lipoyl)lysine in the intracellular. R03270 (EC 1.2.4.1), encoded by SIH_RS03065 [SiH_0584] or SIH_RS03070 [SiH_0585] or SIH_RS12875 [SiH_2479] or SIH_RS12880 [SiH_2480] or SIH_RS03055 [SiH_0582] or SIH_RS03075 [SiH_0586] or SIH_RS05690 [SiH_1066] or SIH_RS13985 [SiH_2703] or SIH_RS01690 [SiH_0345] or SIH_RS01695 [SiH_0346] or SIH_RS01700 [SiH_0347] or SIH_RS01820 [SiH_0372] or SIH_RS01825 [SiH_0373] or SIH_RS01830 [SiH_0374] or SIH_RS01835 [SiH_0375] or SIH_RS12990 [SiH_2503] or SIH_RS12995 [SiH_2504] or SIH_RS13000 [SiH_2505] or porB [SiH_2506]. KEGG R03270.
- H(+) + H(+) + pyruvate + Thiamine diphosphate <=> CO(2) + 2-Hydroxyethyl-ThPP in the intracellular. pyruvate:thiamin diphosphate acetaldehydetransferase (decarboxylating) (EC 1.2.4.1, 2.2.1.6, 4.1.1.1), encoded by SIH_RS03065 [SiH_0584] or SIH_RS03070 [SiH_0585] or SIH_RS12875 [SiH_2479] or SIH_RS12880 [SiH_2480] or SIH_RS02145 [SiH_0433] or SIH_RS08030 [SiH_1519] or SIH_RS10990 [SiH_2096] or SIH_RS03055 [SiH_0582] or SIH_RS03075 [SiH_0586] or SIH_RS05690 [SiH_1066] or SIH_RS13985 [SiH_2703] or SIH_RS01690 [SiH_0345] or SIH_RS01695 [SiH_0346] or SIH_RS01700 [SiH_0347] or SIH_RS01820 [SiH_0372] or SIH_RS01825 [SiH_0373] or SIH_RS01830 [SiH_0374] or SIH_RS01835 [SiH_0375] or SIH_RS12990 [SiH_2503] or SIH_RS12995 [SiH_2504] or SIH_RS13000 [SiH_2505] or porB [SiH_2506]. KEGG R00014.
- H(+) + oxaloacetate + GTP <=> CO(2) + GDP(2-) + phosphoenolpyruvate in the intracellular. GTP:oxaloacetate carboxy-lyase (adding GTP;phosphoenolpyruvate-forming) (EC 4.1.1.32), encoded by SIH_RS05305 [SiH_0993] or ppcA [SiH_0069]. KEGG R00431.
- H(+) + CO(2) + phosphoenolpyruvate + IDP <=> ITP(3-) + oxaloacetate in the intracellular. ITP:oxaloacetate carboxy-lyase (adding ITP; phosphoenolpyruvate-forming) (EC 4.1.1.32, 4.1.1.49), encoded by SIH_RS05305 [SiH_0993] or ppcA [SiH_0069]. KEGG R00726.
- H(+) + phosphate + IDP + succinyl-CoA(5-) <=> CoA + succinate(2-) + ITP(3-) in the intracellular. Succinate:CoA ligase (IDP-forming) (EC 6.2.1.4), encoded by sucD [SiH_0281] or SIH_RS01380 [SiH_0282]. KEGG R00727.
- ADP + phosphate + succinyl-CoA(5-) <=> CoA + succinate(2-) + ATP in the intracellular. Succinate:CoA ligase (ADP-forming) (EC 6.2.1.4, 6.2.1.5), encoded by sucD [SiH_0281] or SIH_RS01380 [SiH_0282]. KEGG R00405.
- H(+) + CoA + succinate(2-) + GTP <=> GDP(2-) + phosphate + succinyl-CoA(5-) in the intracellular. Succinate:CoA ligase (GDP-forming) (EC 6.2.1.4), encoded by sucD [SiH_0281] or SIH_RS01380 [SiH_0282]. KEGG R00432.
- dihydrolipoylprotein + succinyl-CoA(5-) <=> CoA + [Dihydrolipoyllysine-residue succinyltransferase] S-succinyldihydrolipoyllysine in the intracellular. succinyl-CoA:enzyme N6-(dihydrolipoyl)lysine S-succinyltransferase (EC 2.3.1.61), encoded by SIH_RS03075 [SiH_0586] or SIH_RS05690 [SiH_1066] or SIH_RS12620 [SiH_2424] or SIH_RS12625 [SiH_2425] or SIH_RS13985 [SiH_2703]. KEGG R02570.
- succinate(2-) + Ubiquinone <=> Ubiquinol + fumarate(2-) in the intracellular. Succinate:ubiquinone oxidoreductase (EC 1.3.5.1), encoded by SIH_RS00775 [SiH_0159] or SIH_RS00780 [SiH_0160] or SIH_RS00785 [SiH_0161]. KEGG R02164.
- H2O + fumarate(2-) <=> (S)-malate in the intracellular. (S)-malate hydro-lyase (fumarate-forming) (EC 4.2.1.2), encoded by SIH_RS05895 [SiH_1107]. KEGG R01082.
- H(+) + NADH(2-) + oxaloacetate <=> NAD(+) + (S)-malate in the intracellular. (S)-malate:NAD+ oxidoreductase (EC 1.1.1.299, 1.1.1.37, 1.1.1.38), encoded by SIH_RS13895 [SiH_2685]. KEGG R00342.
- H(+) + NADH(2-) + Enzyme N6-(lipoyl)lysine <=> dihydrolipoylprotein + NAD(+) in the intracellular. enzyme N6-(dihydrolipoyl)lysine:NAD+ oxidoreductase (EC 1.8.1.4), encoded by SIH_RS03075 [SiH_0586] or SIH_RS05690 [SiH_1066] or SIH_RS13985 [SiH_2703] or SIH_RS12620 [SiH_2424] or SIH_RS12625 [SiH_2425] or SIH_RS03055 [SiH_0582] or SIH_RS03065 [SiH_0584] or SIH_RS03070 [SiH_0585] or SIH_RS12875 [SiH_2479] or SIH_RS12880 [SiH_2480] or SIH_RS01690 [SiH_0345] or SIH_RS01695 [SiH_0346] or SIH_RS01700 [SiH_0347] or SIH_RS01820 [SiH_0372] or SIH_RS01825 [SiH_0373] or SIH_RS01830 [SiH_0374] or SIH_RS01835 [SiH_0375] or SIH_RS12990 [SiH_2503] or SIH_RS12995 [SiH_2504] or SIH_RS13000 [SiH_2505] or porB [SiH_2506]. KEGG R07618.
- dihydrolipoylprotein + acetyl-CoA(4-) <=> CoA + [Dihydrolipoyllysine-residue acetyltransferase] S-acetyldihydrolipoyllysine in the intracellular. acetyl-CoA:enzyme N6-(dihydrolipoyl)lysine S-acetyltransferase (EC 2.3.1.12), encoded by SIH_RS03055 [SiH_0582] or SIH_RS03065 [SiH_0584] or SIH_RS03070 [SiH_0585] or SIH_RS03075 [SiH_0586] or SIH_RS05690 [SiH_1066] or SIH_RS12875 [SiH_2479] or SIH_RS12880 [SiH_2480] or SIH_RS13985 [SiH_2703] or SIH_RS01690 [SiH_0345] or SIH_RS01695 [SiH_0346] or SIH_RS01700 [SiH_0347] or SIH_RS01820 [SiH_0372] or SIH_RS01825 [SiH_0373] or SIH_RS01830 [SiH_0374] or SIH_RS01835 [SiH_0375] or SIH_RS12990 [SiH_2503] or SIH_RS12995 [SiH_2504] or SIH_RS13000 [SiH_2505] or porB [SiH_2506]. KEGG R02569.
- H2O + acetyl-CoA(4-) + oxaloacetate <=> H(+) + CoA + citrate in the intracellular. acetyl-CoA:oxaloacetate C-acetyltransferase (thioester-hydrolysing) (EC 2.3.3.1, 2.3.3.3, 4.1.3.7), encoded by gltA [SiH_2681] or SIH_RS04955 [SiH_0934]. KEGG R00351.
- H2O + cis-aconitate(3-) <=> citrate in the intracellular. citrate hydro-lyase (cis-aconitate-forming) (EC 4.2.1.3, 4.2.1.4), encoded by acnA [SiH_1092]. KEGG R01325.
- CoA + citrate + ATP <=> acetyl-CoA(4-) + oxaloacetate + ADP + phosphate in the intracellular. acetyl-CoA:oxaloacetate C-acetyltransferase [(pro-S)-carboxymethyl-forming, ADP-phosphorylating] (EC 2.3.3.8, 4.1.3.6), encoded by gltA [SiH_2681] or SIH_RS04955 [SiH_0934]. KEGG R00352.
- H(+) + CO(2) + reduced ferredoxin + acetyl-CoA(4-) <=> CoA + oxidized ferredoxin + pyruvate in the intracellular. pyruvate:ferredoxin 2-oxidoreductase (CoA-acetylating) (EC 1.2.7.-, 1.2.7.1), encoded by SIH_RS01690 [SiH_0345] or SIH_RS01695 [SiH_0346] or SIH_RS01700 [SiH_0347] or SIH_RS01820 [SiH_0372] or SIH_RS01825 [SiH_0373] or SIH_RS01830 [SiH_0374] or SIH_RS01835 [SiH_0375] or SIH_RS12990 [SiH_2503] or SIH_RS12995 [SiH_2504] or SIH_RS13000 [SiH_2505] or porB [SiH_2506] or SIH_RS03055 [SiH_0582] or SIH_RS03065 [SiH_0584] or SIH_RS03070 [SiH_0585] or SIH_RS03075 [SiH_0586] or SIH_RS05690 [SiH_1066] or SIH_RS12875 [SiH_2479] or SIH_RS12880 [SiH_2480] or SIH_RS13985 [SiH_2703]. KEGG R01196.
- CO(2) + ADP + phosphoenolpyruvate <=> ATP + oxaloacetate in the intracellular. ATP:oxaloacetate carboxy-lyase (transphosphorylating;phosphoenolpyruvate-forming) (EC 4.1.1.49), encoded by ppcA [SiH_0069] or SIH_RS05305 [SiH_0993]. KEGG R00341.
- H(+) + oxalatosuccinate(3-) + NADPH <=> NADP(+) + isocitrate(3-) in the intracellular. Isocitrate:NADP+ oxidoreductase (EC 1.1.1.42), encoded by SIH_RS14265 [SiH_2759]. KEGG R01899.
- H2O + cis-aconitate(3-) <=> isocitrate(3-) in the intracellular. isocitrate hydro-lyase (cis-aconitate-forming) (EC 4.2.1.3), encoded by acnA [SiH_1092]. KEGG R01900.

Genes: SIH_RS03065, SIH_RS03070, SIH_RS12875, SIH_RS12880, SIH_RS02145, SIH_RS08030, SIH_RS10990, SIH_RS03055, SIH_RS03075, SIH_RS05690, SIH_RS13985, SIH_RS01690, SIH_RS01695, SIH_RS01700, SIH_RS01820, SIH_RS01825, SIH_RS01830, SIH_RS01835, SIH_RS12990, SIH_RS12995, SIH_RS13000, porB, SIH_RS12620, SIH_RS12625, SIH_RS05305, ppcA, sucD, SIH_RS01380, SIH_RS14265, SIH_RS05895, acnA, gltA, SIH_RS04955, SIH_RS13895, SIH_RS00775, SIH_RS00780, SIH_RS00785

Subsystem: Citrate cycle (TCA cycle)